Pyruvate metabolism in an organism or community that the file does not name
Subsystem of iCTH665 (maranasgroup/iCTH669), a genome-scale metabolic model of an organism or community that the file does not name. It holds 9 reactions and 7 genes.
The model file names no subsystems; reactions are grouped by the subsystem or pathway that their identifiers have in BiGG, VMH, KEGG or MetaCyc, so a group may be only a fragment of its pathway.

1. Oxaloacetate decarboxylase (OAADC), EC 1.1.1.38, 1.1.1.40, 4.1.1.3, 4.1.1.112
   Oxaloacetate_c + H plus c → Pyruvate_c + CO2_c  (cytosol)
   Genes: GenBank_Conserved_carboxylase_region_Clo1313_1523 or GenBank_malic_protein_NAD__binding_protein_Clo1313_1879

2. Pyruvate formate lyase (PFL), EC 2.3.1.54
   CoA_c + Pyruvate_c ⇌ Acetyl CoA c + Formate_c  (cytosol)
   Genes: GenBank_formate_acetyltransferase_Clo1313_1717

3. Acetaldehyde dehydrogenase (acetylating), NADH-using (ACALD), EC 1.2.1.10
   Acetyl CoA c + H plus c + NADH_c → Acetaldehyde_c + CoA_c + NAD_c  (cytosol)
   Genes: GenBank_iron__containing_alcohol_dehydrogenase_Clo1313_1798

4. Alcohol dehydrogenase (ethanol), NADH-using (ALCD2x), EC 1.1.1.1, 1.1.1.71
   Acetaldehyde_c + H plus c + NADH_c → Ethanol_c + NAD_c  (cytosol)
   Genes: GenBank_iron__containing_alcohol_dehydrogenase_Clo1313_1798

5. Phosphotransacetylase (PTAr), EC 2.3.1.8
   Acetyl CoA c + Phosphate_c ⇌ Acetylphosphate_c + CoA_c  (cytosol)
   Genes: GenBank_phosphate_acetyltransferase_Clo1313_1185

6. Acetate kinase (ACKr), EC 2.7.2.1, 2.7.2.15
   Acetylphosphate_c + ADP_c ⇌ Acetate_c + ATP_c  (cytosol)
   Genes: GenBank_acetate_kinase_Clo1313_1186

7. Acetyl-CoA synthetase (ACS), EC 6.2.1.1
   Acetate_c + ATP_c + CoA_c → Acetyl CoA c + AMP_c + PPi_c  (cytosol)
   Genes: GenBank_AMP__dependent_synthetase_and_ligase_Clo1313_1686

8. acetyl adenylate:CoA acetyltransferase (ACADCOAT), EC 6.2.1.1
   Acetyl CoA c + AMP_c + H plus c ⇌ CoA_c + Acetyl adenylate c  (cytosol)
   Genes: GenBank_AMP__dependent_synthetase_and_ligase_Clo1313_1686

9. ATP:acetate adenylyltransferase (ACADT), EC 6.2.1.1
   Acetate_c + H plus c + ATP_c → Acetyl adenylate c + PPi_c  (cytosol)
   Genes: GenBank_AMP__dependent_synthetase_and_ligase_Clo1313_1686

Genes: GenBank_formate_acetyltransferase_Clo1313_1717, GenBank_iron__containing_alcohol_dehydrogenase_Clo1313_1798, GenBank_phosphate_acetyltransferase_Clo1313_1185, GenBank_AMP__dependent_synthetase_and_ligase_Clo1313_1686, GenBank_acetate_kinase_Clo1313_1186, GenBank_Conserved_carboxylase_region_Clo1313_1523, GenBank_malic_protein_NAD__binding_protein_Clo1313_1879